Lactobacillus ruminis strain WC1T17 (Tjmoutinho/Lactobacillus): Pyrimidine metabolism
Organism: Ligilactobacillus ruminis
39 reactions and 30 genes.
The model file names no subsystems; reactions are grouped by the subsystem or pathway that their identifiers have in BiGG, VMH, KEGG or MetaCyc, so a group may be only a fragment of its pathway.

1. ATP:CMP phosphotransferase (rxn00364_c), EC 2.7.4.14, 2.7.4.25
   ATP + CMP + H+ ⇌ ADP + CDP  (cytosol)
   Genes: 1623_._13_._peg_._364

2. ATP:CDP phosphotransferase (rxn00409_c), EC 2.7.4.6
   ATP + CDP ⇌ ADP + CTP  (cytosol)
   Genes: 1623_._13_._peg_._104

3. 2'-Deoxyuridine 5'-triphosphate:oxydized-thioredoxin 2'-oxidoreductase (rxn05235_c), EC 1.17.4.2
   CTP + trdrd → H2O + dCTP + trdox  (cytosol)
   Genes: 1623_._13_._peg_._1390

4. ATP:dCDP phosphotransferase (rxn01673_c), EC 2.7.4.6
   ATP + dCDP ⇌ ADP + dCTP  (cytosol)
   Genes: 1623_._13_._peg_._104

5. dCTP aminohydrolase (dUMP-forming) (rxn05059_c), EC 3.5.4.30
   2 H2O + dCTP ⇌ PPi + NH3 + H+ + dUMP  (cytosol)
   Genes: 1623_._13_._peg_._760

6. ATP:deoxyuridine 5'-phosphotransferase (rxn01518_c), EC 2.7.1.21
   ATP + Deoxyuridine ⇌ ADP + H+ + dUMP  (cytosol)
   Genes: 1623_._13_._peg_._1060

7. ATP:dUMP phosphotransferase (rxn01517_c), EC 2.7.4.4, 2.7.4.9
   ATP + H+ + dUMP ⇌ ADP + dUDP  (cytosol)
   Genes: 1623_._13_._peg_._402

8. ATP:dUDP phosphotransferase (rxn01678_c), EC 2.7.4.6
   ATP + dUDP ⇌ ADP + dUTP  (cytosol)
   Genes: 1623_._13_._peg_._104

9. dUTP nucleotidohydrolase (rxn01519_c), EC 3.6.1.19, 3.6.1.23
   H2O + dUTP → PPi + 2 H+ + dUMP  (cytosol)
   Genes: 1623_._13_._peg_._1421 or 1623_._13_._peg_._209

10. 5,10-Methylenetetrahydrofolate:dUMP C-methyltransferase (rxn01520_c), EC 2.1.1.45
   5-10-Methylenetetrahydrofolate + dUMP → dTMP + Dihydrofolate  (cytosol)
   Genes: 1623_._13_._peg_._870

11. ATP:thymidine 5'-phosphotransferase (rxn01143_c), EC 2.7.1.21
   ATP + Thymidine ⇌ ADP + H+ + dTMP  (cytosol)
   Genes: 1623_._13_._peg_._1060

12. ATP:dTMP phosphotransferase (rxn01513_c), EC 2.7.4.12, 2.7.4.13, 2.7.4.9
   ATP + H+ + dTMP ⇌ ADP + dTDP  (cytosol)
   Genes: 1623_._13_._peg_._630

13. ATP:dTDP phosphotransferase (rxn01512_c), EC 2.7.4.6
   ATP + dTDP ⇌ ADP + TTP  (cytosol)
   Genes: 1623_._13_._peg_._104

14. NADPH:oxidized-thioredoxin oxidoreductase (rxn05289_c), EC 1.6.4.5, 1.8.1.9
   NADPH + H+ + trdox ⇌ NADP + trdrd  (cytosol)
   Genes: 1623_._13_._peg_._1706 or 1623_._13_._peg_._437

15. 2'-Deoxyuridine 5'-triphosphate:oxydized-thioredoxin 2'-oxidoreductase (rxn05236_c), EC 1.17.4.2
   UTP + trdrd → H2O + dUTP + trdox  (cytosol)
   Genes: 1623_._13_._peg_._1390

16. UTP:ammonia ligase(ADP-forming) (rxn00410_c), EC 6.3.4.2
   ATP + NH3 + UTP ⇌ ADP + Phosphate + CTP + 2 H+  (cytosol)
   Genes: 1623_._13_._peg_._1494

17. ATP:dCMP phosphotransferase (rxn01219_c), EC 2.7.4.14, 2.7.4.25
   ATP + H+ + dCMP ⇌ ADP + dCDP  (cytosol)
   Genes: 1623_._13_._peg_._364

18. dCMP aminohydrolase (rxn01217_c), EC 3.5.4.12
   H2O + H+ + dCMP → NH3 + dUMP  (cytosol)
   Genes: 1623_._13_._peg_._430

19. Orotidine-5'-phosphate:diphosphate phospho-alpha-D-ribosyl-transferase (rxn01362_c), EC 2.4.2.10
   PRPP + Orotate → PPi + H+ + Orotidylic acid  (cytosol)
   Genes: 1623_._13_._peg_._884 or 1623_._13_._peg_._1341

20. orotidine-5'-phosphate carboxy-lyase (UMP-forming) (rxn00710_c), EC 4.1.1.23
   H+ + Orotidylic acid → CO2 + UMP  (cytosol)
   Genes: 1623_._13_._peg_._883

21. GTP:uridine 5'-phosphotransferase (rxn00713_c), EC 2.7.1.48
   GTP + Uridine ⇌ GDP + H+ + UMP  (cytosol)
   Genes: 1623_._13_._peg_._352

22. ATP:UMP phosphotransferase (rxn00119_c), EC 2.7.4.14, 2.7.4.22, 2.7.4.4
   ATP + H+ + UMP ⇌ ADP + UDP  (cytosol)
   Genes: 1623_._13_._peg_._187 or 1623_._13_._peg_._402

23. ATP:uridine 5'-phosphotransferase (rxn00709_c), EC 2.7.1.48
   ATP + Uridine ⇌ ADP + H+ + UMP  (cytosol)
   Genes: 1623_._13_._peg_._352

24. ITP:uridine 5'-phosphotransferase (rxn00715_c), EC 2.7.1.48
   ITP + Uridine ⇌ H+ + IDP + UMP  (cytosol)
   Genes: 1623_._13_._peg_._352

25. ITP:cytidine 5'-phosphotransferase (rxn00707_c), EC 2.7.1.48
   ITP + Cytidine ⇌ CMP + H+ + IDP  (cytosol)
   Genes: 1623_._13_._peg_._364

26. (S)-Dihydroorotate amidohydrolase (rxn01465_c), EC 3.5.2.3
   H2O + S-Dihydroorotate ⇌ H+ + N-Carbamoyl-L-aspartate  (cytosol)
   Genes: 1623_._13_._peg_._879

27. GTP:cytidine 5'-phosphotransferase (rxn00369_c), EC 2.7.1.-, 2.7.1.48
   GTP + Cytidine ⇌ GDP + CMP + H+  (cytosol)
   Genes: 1623_._13_._peg_._352

28. 2',3'-Cyclic CMP 3'-nucleotidohydrolase (rxn02762_c), EC 3.1.4.16
   H2O + 2',3'-Cyclic CMP → H+ + 3'-CMP  (cytosol)
   Genes: 1623_._13_._peg_._721

29. 2',3'-Cyclic UMP 3'-nucleotidohydrolase (rxn02522_c), EC 3.1.4.16
   H2O + 2',3'-Cyclic UMP → H+ + 3'-UMP  (cytosol)
   Genes: 1623_._13_._peg_._721

30. uracil hydro-lyase (adding D-ribose 5-phosphate;pseudouridine-5'-phosphate-forming) (rxn00776_c), EC 3.2.-.-, 4.2.1.70
   Uracil + ribose-5-phosphate → H2O + Pseudouridine 5'-phosphate  (cytosol)
   Genes: 1623_._13_._peg_._135 and 1623_._13_._peg_._370 and 1623_._13_._peg_._876

31. UMP:diphosphate phospho-alpha-D-ribosyltransferase (rxn00711_c), EC 2.4.2.9
   Uracil + PRPP → PPi + H+ + UMP  (cytosol)
   Genes: 1623_._13_._peg_._1064 and 1623_._13_._peg_._877

32. hydrogen-carbonate:L-glutamine amido-ligase (ADP-forming, carbamate-phosphorylating) (rxn00414_c), EC 6.3.5.5
   H2O + 2 ATP + L-Glutamine + H2CO3 → 2 ADP + Phosphate + L-Glutamate + 2 H+ + Carbamoylphosphate  (cytosol)
   Genes: 1623_._13_._peg_._880 and 1623_._13_._peg_._881

33. Carbamoyl-phosphate:L-aspartate carbamoyltransferase (rxn01018_c), EC 2.1.3.2
   L-Aspartate + Carbamoylphosphate → Phosphate + H+ + N-Carbamoyl-L-aspartate  (cytosol)
   Genes: 1623_._13_._peg_._878

34. ATP:cytidine 5'-phosphotransferase (rxn00365_c), EC 2.7.1.-, 2.7.1.213, 2.7.1.48
   ATP + Cytidine ⇌ ADP + CMP + H+  (cytosol)
   Genes: 1623_._13_._peg_._352

35. Deoxycytidine aminohydrolase (rxn01800_c), EC 3.5.4.14, 3.5.4.5
   H2O + H+ + Deoxycytidine → NH3 + Deoxyuridine  (cytosol)
   Genes: 1623_._13_._peg_._760 or 1623_._13_._peg_._1236

36. Cytidine aminohydrolase (rxn01368_c), EC 3.5.4.5
   H2O + H+ + Cytidine → NH3 + Uridine  (cytosol)
   Genes: 1623_._13_._peg_._760 or 1623_._13_._peg_._1236

37. ATP:UDP phosphotransferase (rxn00117_c), EC 2.7.4.6
   ATP + UDP ⇌ ADP + UTP  (cytosol)
   Genes: 1623_._13_._peg_._104

38. UTP:L-glutamine amido-ligase (ADP-forming) (rxn00412_c), EC 6.3.4.2
   H2O + ATP + L-Glutamine + UTP → ADP + Phosphate + L-Glutamate + CTP + 2 H+  (cytosol)
   Genes: 1623_._13_._peg_._1494

39. UTP:cytidine 5'-phosphotransferase (rxn00368_c), EC 2.7.1.48
   UTP + Cytidine ⇌ UDP + CMP + H+  (cytosol)
   Genes: 1623_._13_._peg_._352